One subsystem of Roseibacterium-elongatum (paromita98/RECONSTRUCTION-OF-GENOME-SCALE-METABOLIC-MODEL), a genome-scale metabolic model of Roseicyclus elongatus: 21 reactions and 3 genes.

1. D-Ribose 1,5-phosphomutase, EC 5.4.2.2, 2.7.5.1
   Ribose 1-phosphate ⇌ ribose-5-phosphate  (cytosol)
   Genes: NZ_CP004372_1_2192197_2190839 or NZ_CP004372_1_3513180_3512005

2. ATP:beta-D-glucose 6-phosphotransferase, EC 2.7.1.1, 2.7.1.2
   beta-D-Glucose + ATP → H+ + ADP + beta-D-Glucose 6-phosphate  (cytosol)

3. alpha-D-glucose 1,6-phosphomutase, EC 5.4.2.2, 2.7.5.1
   Glucose-1-phosphate ⇌ beta-D-Glucose 6-phosphate  (cytosol)
   Genes: NZ_CP004372_1_2192197_2190839

4. alpha-D-Hexose 1-phosphate 1,6-phosphomutase, EC 5.4.2.2, 2.7.5.1
   alpha-D-Hexose 1-phosphate ⇌ alpha-D-Hexose 6-phosphate  (cytosol)
   Genes: NZ_CP004372_1_2192197_2190839

5. 1,4-alpha-D-Glucan:orthophosphate alpha-D-glucosyltransferase, EC 2.4.1.1
   Phosphate + Starch → Glucose-1-phosphate + Amylose  (cytosol)
   Genes: NZ_CP004372_1_2122445_2124262

6. alpha-D-Glucose 1-phosphate 1,6-phosphomutase, EC 5.4.2.2, 2.7.5.1
   Glucose-1-phosphate ⇌ D-glucose-6-phosphate  (cytosol)
   Genes: NZ_CP004372_1_2192197_2190839

7. glycogen phosphorylase, EC 2.4.1.1
   Phosphate + branching glycogen ⇌ Glucose-1-phosphate + glycogen(n-1)branch  (cytosol)
   Genes: NZ_CP004372_1_2122445_2124262

8. Amylomaltase (maltotriose), EC 2.4.1.25, 2.4.1.3
   Maltose + Amylotriose ⇌ D-Glucose + Maltotetraose  (cytosol)

9. ATP:D-glucose 6-phosphotransferase, EC 2.7.1.1, 2.7.1.2
   D-Glucose + ATP → H+ + ADP + D-glucose-6-phosphate  (cytosol)

10. Amylomaltase (maltotetraose), EC 2.4.1.25, 2.4.1.3
   Maltose + Maltotetraose ⇌ D-Glucose + Maltopentaose  (cytosol)

11. Amylomaltase (maltopentaose), EC 2.4.1.25, 2.4.1.3
   Maltose + Maltopentaose ⇌ D-Glucose + Maltohexaose  (cytosol)

12. Amylomaltase (maltohexaose), EC 2.4.1.25, 2.4.1.3
   Maltose + Maltohexaose ⇌ D-Glucose + Maltoheptaose  (cytosol)

13. D-Ribose 1,5-phosphomutase, EC 5.4.2.2, 2.7.5.1
   Ribose 1-phosphate ⇌ alpha-D-Ribose 5-phosphate  (cytosol)
   Genes: NZ_CP004372_1_2192197_2190839 or NZ_CP004372_1_3513180_3512005

14. ATP:alpha-D-glucose 6-phosphotransferase, EC 2.7.1.1, 2.7.1.2
   ATP + ALPHA-D-GLUCOSE → H+ + ADP + 6-O-phosphonato-alpha-D-glucopyranose  (cytosol)

15. R06185, EC 2.4.1.1
   Phosphate + Dextrin → Glucose-1-phosphate + Amylose  (cytosol)
   Genes: NZ_CP004372_1_2122445_2124262

16. gamma-amylase (exo, acting on n=27 starch), EC 3.2.1.3
   26 H2O + starch (n=27, 3xalpha1-6, 23xalpha1-4)-e0 → 27 D-Glucose  (extracellular space)

17. gamma-amylase (exo, acting on maltotridecaose), EC 3.2.1.3
   Maltotridecaose-e0 + 12 H2O → 13 D-Glucose  (extracellular space)

18. gamma-amylase (exo, acting on Maltoundecaose), EC 3.2.1.3
   10 H2O + Maltoundecaose-e0 → 11 D-Glucose  (extracellular space)

19. gamma-amylase (exo, acting on Maltooctaose), EC 3.2.1.3
   7 H2O + Maltooctaose-e0 → 8 D-Glucose  (extracellular space)

20. gamma-amylase (exo, acting on Maltohexaose), EC 3.2.1.3
   5 H2O + Maltohexaose-e0 → 6 D-Glucose  (extracellular space)

21. gamma-amylase (exo, acting on n=19 starch), EC 3.2.1.3
   18 H2O + starch (n=19, 3xalpha1-6, 15xalpha1-4)-e0 → 19 D-Glucose  (extracellular space)

Subsystem: glycogen degradation II